Metabolic pathways - Pseudomonas brassicacearum DF41 (part 6 of 10)
KEGG pathway pbc01100
Organism: Pseudomonas brassicacearum DF41 (Prokaryotes > Bacteria > other Gammaproteobacteria > Pseudomonas)
The steps and any description are KEGG's general ones. This genome's genes are matched to them by orthology.

## Trehalose biosynthesis, D-glucose-1P => trehalose (module M00565, partly present)
Step 2: ADP-glucose <=> Amylose. ADP-glucose + Amylose <=> ADP + Amylose (R02421, EC 2.4.1.21). Catalysed by starch synthase: CD58_13360.
Step 3: Amylose <=> Starch (R02110, EC 2.4.1.18). Catalysed by 1,4-alpha-glucan branching enzyme: CD58_19895.
Step 4: Starch <=> Maltodextrin. Starch + n H2O <=> (n+1) Maltodextrin (R11261, EC 3.2.1.68). Catalysed by isoamylase: CD58_13335.
Step 5: Maltodextrin <=> 1-alpha-D-[(1->4)-alpha-D-Glucosyl](n-1)-alpha-D-glucopyranoside (R01824, EC 5.4.99.15). Catalysed by (1->4)-alpha-D-glucan 1-alpha-D-glucosylmutase: CD58_13345.
Step 6: 1-alpha-D-[(1->4)-alpha-D-Glucosyl](n-1)-alpha-D-glucopyranoside <=> alpha,alpha-Trehalose. 1-alpha-D-[(1->4)-alpha-D-Glucosyl](n-1)-alpha-D-glucopyranoside + H2O <=> alpha,alpha-Trehalose + Maltodextrin (R11256, EC 3.2.1.141). Catalysed by maltooligosyltrehalose trehalohydrolase: CD58_13355.

## Glucuronate degradation, glucuronate => pyruvate + glyceraldehyde-3P (module M00061, partly present)
Step 1: D-Glucuronate <=> D-Fructuronate. Reaction R01482. No gene is listed for this step.
Step 2: D-Fructuronate <=> D-Mannonate. D-Mannonate + NAD+ <=> D-Fructuronate + NADH + H+ (R02454, EC 1.1.1.57). Catalysed by fructuronate reductase: CD58_17065.
Step 3: D-Mannonate <=> 2-Dehydro-3-deoxy-D-gluconate. D-Mannonate <=> 2-Dehydro-3-deoxy-D-gluconate + H2O (R05606, EC 4.2.1.8). Catalysed by mannonate dehydratase: CD58_17060; mannonate dehydratase: CD58_17080.
Step 4: 2-Dehydro-3-deoxy-D-gluconate <=> 2-Dehydro-3-deoxy-6-phospho-D-gluconate. ATP + 2-Dehydro-3-deoxy-D-gluconate <=> ADP + 2-Dehydro-3-deoxy-6-phospho-D-gluconate (R01541, EC 2.7.1.45). Catalysed by 2-dehydro-3-deoxygluconokinase: CD58_17085, CD58_19530.
Step 5: 2-Dehydro-3-deoxy-6-phospho-D-gluconate <=> Pyruvate + D-Glyceraldehyde 3-phosphate. Reaction R05605 (CD58_06865), as in step 4 of module M00008.

## ADP-LDmanHep biosynthesis, sedoheptulose-7P => ADP-LDmanHep (module M00064, partly present)
Step 1: Sedoheptulose 7-phosphate <=> D-glycero-beta-D-manno-Heptose 7-phosphate (R05645, EC 5.3.1.28). Catalysed by D-sedoheptulose 7-phosphate isomerase: CD58_24530.
Step 2: D-glycero-beta-D-manno-Heptose 7-phosphate <=> D-glycero-beta-D-manno-Heptose 1,7-bisphosphate. ATP + D-glycero-beta-D-manno-Heptose 7-phosphate <=> ADP + D-glycero-beta-D-manno-Heptose 1,7-bisphosphate (R05646, EC 2.7.1.167). Catalysed by D-beta-D-heptose 7-phosphate kinase / D-beta-D-heptose 1-phosphate adenosyltransferase: CD58_02610.
Step 3: D-glycero-beta-D-manno-Heptose 1,7-bisphosphate <=> D-glycero-beta-D-manno-Heptose 1-phosphate. D-glycero-beta-D-manno-Heptose 1,7-bisphosphate + H2O <=> D-glycero-beta-D-manno-Heptose 1-phosphate + Orthophosphate (R05647, EC 3.1.3.82). Catalysed by D-glycero-D-manno-heptose 1,7-bisphosphate phosphatase: CD58_00045.
Step 4: D-glycero-beta-D-manno-Heptose 1-phosphate <=> ADP-D-glycero-beta-D-manno-heptose. ATP + D-glycero-beta-D-manno-Heptose 1-phosphate <=> Diphosphate + ADP-D-glycero-beta-D-manno-heptose (R05644, EC 2.7.7.70). Catalysed by D-beta-D-heptose 7-phosphate kinase / D-beta-D-heptose 1-phosphate adenosyltransferase: CD58_02610.
Step 5: ADP-D-glycero-beta-D-manno-heptose <=> ADP-L-glycero-beta-D-manno-heptose. Reaction R05176. No gene is listed for this step.

## Hydroxyproline degradation, trans-4-hydroxy-L-proline => 2-oxoglutarate (module M00948, partly present)
Step 1: Hydroxyproline <=> cis-4-Hydroxy-D-proline (R03296, EC 5.1.1.8). Catalysed by 4-hydroxyproline epimerase: CD58_14065.
Step 2: cis-4-Hydroxy-D-proline <=> 1-Pyrroline-4-hydroxy-2-carboxylate. cis-4-Hydroxy-D-proline + Acceptor <=> 1-Pyrroline-4-hydroxy-2-carboxylate + Reduced acceptor (R11428, EC 1.5.99.-). Catalysed by D-hydroxyproline dehydrogenase subunit alpha: CD58_14050; D-hydroxyproline dehydrogenase subunit gamma: CD58_14055, CD58_17745.
Step 3: 1-Pyrroline-4-hydroxy-2-carboxylate <=> 2,5-Dioxopentanoate. 1-Pyrroline-4-hydroxy-2-carboxylate + H2O <=> 2,5-Dioxopentanoate + Ammonia (R02280, EC 3.5.4.22). Catalysed by 1-pyrroline-4-hydroxy-2-carboxylate deaminase: CD58_14010, CD58_17505.
Step 4: 2,5-Dioxopentanoate <=> 2-Oxoglutarate. 2,5-Dioxopentanoate + NADP+ + H2O <=> 2-Oxoglutarate + NADPH + H+ (R00264, EC 1.2.1.26, 1.2.1.3). Catalysed by aldehyde dehydrogenase (NAD+): CD58_10870, CD58_11455, CD58_18735; 2,5-dioxopentanoate dehydrogenase: CD58_12850.

## Lysine degradation, bacteria, L-lysine => succinate (module M00956, partly present)
Step 1: L-Lysine <=> Cadaverine. Reaction R00462. No gene is listed for this step.
Step 2: Cadaverine <=> 5-Aminopentanal. Cadaverine + 2-Oxoglutarate <=> 5-Aminopentanal + L-Glutamate (R12214, EC 2.6.1.82). Catalysed by putrescine aminotransferase: CD58_23430.
Step 3: 5-Aminopentanal <=> 5-Aminopentanoate. 5-Aminopentanal + NAD+ + H2O <=> 5-Aminopentanoate + NADH + H+ (R12215, EC 1.2.1.19). Catalysed by aminobutyraldehyde dehydrogenase: CD58_05780.
Step 4: 5-Aminopentanoate <=> 5-Oxopentanoate. Reaction R02274 (CD58_11545, CD58_00750), as in step 3 of module M00957.
Step 5: 5-Oxopentanoate <=> Glutarate. Reaction R02401 (gabD), as in step 4 of module M00957.
Step 6: Glutarate + 2-Oxoglutarate <=> (S)-2-Hydroxyglutarate + Succinate. Reaction R12216. No gene is listed for this step.
Step 7: (S)-2-Hydroxyglutarate <=> 2-Oxoglutarate. Reaction R12217. No gene is listed for this step.

## CDP-Abe biosynthesis, Glc-1P => CDP-Abe (module M01030, partly present)
Step 1: D-Glucose 1-phosphate <=> CDP-glucose. CTP + D-Glucose 1-phosphate <=> Diphosphate + CDP-glucose (R00956, EC 2.7.7.33). Catalysed by glucose-1-phosphate cytidylyltransferase: CD58_08145.
Step 2: CDP-glucose <=> CDP-4-dehydro-6-deoxy-D-glucose. CDP-glucose <=> CDP-4-dehydro-6-deoxy-D-glucose + H2O (R02426, EC 4.2.1.45). Catalysed by CDP-glucose 4,6-dehydratase: CD58_08150.
Step 3: CDP-4-dehydro-6-deoxy-D-glucose <=> CDP-4-dehydro-3,6-dideoxy-D-glucose. CDP-4-dehydro-3,6-dideoxy-D-glucose + NAD+ + H2O <=> CDP-4-dehydro-6-deoxy-D-glucose + NADH + H+ (R03391, EC 1.17.1.1). Catalysed by CDP-4-dehydro-6-deoxyglucose reductase, E3: CD58_28440. Alternatively: CDP-4-dehydro-3,6-dideoxy-D-glucose + NADP+ + H2O <=> CDP-4-dehydro-6-deoxy-D-glucose + NADPH + H+ (R03392, EC 1.17.1.1). Catalysed by CDP-4-dehydro-6-deoxyglucose reductase, E3: CD58_28440.
Step 4: CDP-4-dehydro-3,6-dideoxy-D-glucose <=> CDP-abequose. Reaction R08711. No gene is listed for this step.

## GABA (gamma-Aminobutyrate) shunt (module M00027, partly present)
Step 1: L-Glutamate <=> 4-Aminobutanoate. Reaction R00261. No gene is listed for this step.
Step 2: 4-Aminobutanoate <=> Succinate semialdehyde. 4-Aminobutanoate + 2-Oxoglutarate <=> Succinate semialdehyde + L-Glutamate (R01648, EC 2.6.1.19). Catalysed by 4-aminobutyrate aminotransferase: CD58_17685; 4-aminobutyrate aminotransferase / (S)-3-amino-2-methylpropionate transaminase / 5-aminovalerate transaminase: CD58_11545; 5-aminovalerate/4-aminobutyrate aminotransferase: CD58_00750.
Step 3: Succinate semialdehyde <=> Succinate. Succinate semialdehyde + NAD+ + H2O <=> Succinate + NADH + H+ (R00713, EC 1.2.1.16). Catalysed by succinate-semialdehyde dehydrogenase / glutarate-semialdehyde dehydrogenase: gabD. Alternatively: Succinate semialdehyde + NADP+ + H2O <=> Succinate + NADPH + H+ (R00714, EC 1.2.1.16, 1.2.1.79). Catalysed by succinate-semialdehyde dehydrogenase / glutarate-semialdehyde dehydrogenase: gabD.

## C10-C20 isoprenoid biosynthesis, bacteria (module M00364, partly present)
Step 1: Dimethylallyl diphosphate + Isopentenyl diphosphate <=> Geranyl diphosphate. Dimethylallyl diphosphate + Isopentenyl diphosphate <=> Diphosphate + Geranyl diphosphate (R01658, EC 2.5.1.1). Catalysed by geranylgeranyl diphosphate synthase, type II: CD58_26335.
Step 2: Geranyl diphosphate + Isopentenyl diphosphate <=> trans,trans-Farnesyl diphosphate. Geranyl diphosphate + Isopentenyl diphosphate <=> Diphosphate + trans,trans-Farnesyl diphosphate (R02003, EC 2.5.1.10). Catalysed by geranylgeranyl diphosphate synthase, type II: CD58_26335.
Step 3: trans,trans-Farnesyl diphosphate + Isopentenyl diphosphate <=> Geranylgeranyl diphosphate. trans,trans-Farnesyl diphosphate + Isopentenyl diphosphate <=> Diphosphate + Geranylgeranyl diphosphate (R02061, EC 2.5.1.29). Catalysed by geranylgeranyl diphosphate synthase, type II: CD58_26335.

## Methionine degradation (module M00035, partly present)
Step 1: L-Methionine <=> S-Adenosyl-L-methionine. Reaction R00177 (CD58_27675), as in step 1 of module M00034.
Step 2: S-Adenosyl-L-methionine <=> S-Adenosyl-L-homocysteine. S-Adenosyl-L-methionine + DNA cytosine <=> S-Adenosyl-L-homocysteine + 5-Methylcytosine in DNA (R04858, EC 2.1.1.37). Catalysed by DNA (cytosine-5)-methyltransferase 1: CD58_18205.
Step 3: S-Adenosyl-L-homocysteine <=> L-Homocysteine. S-Adenosyl-L-homocysteine + H2O <=> Adenosine + L-Homocysteine (R00192, EC 3.13.2.1). Catalysed by adenosylhomocysteinase: CD58_27730.
Step 4: L-Serine + L-Homocysteine <=> L-Cystathionine. Reaction R01290. No gene is listed for this step.

## C1-unit interconversion, prokaryotes (module M00140, partly present)
Step 1: Tetrahydrofolate <=> 5,10-Methylenetetrahydrofolate. Reaction R00945 (glyA), as in step 4 of module M00975.
Step 2: 5,10-Methylenetetrahydrofolate <=> 5,10-Methenyltetrahydrofolate. 5,10-Methylenetetrahydrofolate + NADP+ <=> 5,10-Methenyltetrahydrofolate + NADPH (R01220, EC 1.5.1.5). Catalysed by methylenetetrahydrofolate dehydrogenase (NADP+) / methenyltetrahydrofolate cyclohydrolase: CD58_20415.
Step 3: 5,10-Methenyltetrahydrofolate <=> 10-Formyltetrahydrofolate. 5,10-Methenyltetrahydrofolate + H2O <=> 10-Formyltetrahydrofolate + H+ (R01655, EC 3.5.4.9). Catalysed by methylenetetrahydrofolate dehydrogenase (NADP+) / methenyltetrahydrofolate cyclohydrolase: CD58_20415.
Step 4: 10-Formyltetrahydrofolate <=> Tetrahydrofolate. Reaction R00943. No gene is listed for this step.

## Isoleucine biosynthesis, pyruvate => 2-oxobutanoate (module M00535, partly present)
Step 1: Pyruvate <=> (R)-2-Methylmalate. Reaction R07399. No gene is listed for this step.
Step 2: (R)-2-Methylmalate <=> 2-Methylmaleate. (R)-2-Methylmalate <=> 2-Methylmaleate + H2O (R03896, EC 4.2.1.35). Catalysed by 3-isopropylmalate/(R)-2-methylmalate dehydratase large subunit: CD58_10100; 3-isopropylmalate/(R)-2-methylmalate dehydratase small subunit: CD58_10105.
Step 3: 2-Methylmaleate <=> D-erythro-3-Methylmalate. 2-Methylmaleate + H2O <=> D-erythro-3-Methylmalate (R03898, EC 4.2.1.35). Catalysed by 3-isopropylmalate/(R)-2-methylmalate dehydratase large subunit: CD58_10100; 3-isopropylmalate/(R)-2-methylmalate dehydratase small subunit: CD58_10105.
Step 4: D-erythro-3-Methylmalate <=> 2-Oxobutanoate. 2-Oxobutanoate + CO2 + NADH + H+ <=> D-erythro-3-Methylmalate + NAD+ (R00994, EC 1.1.1.85). Catalysed by 3-isopropylmalate dehydrogenase: CD58_10115.

## GABA biosynthesis, eukaryotes, putrescine => GABA (module M00135, partly present)
Step 1: Putrescine <=> N-Acetylputrescine. Reaction R01156. No gene is listed for this step.
Step 2: N-Acetylputrescine <=> N4-Acetylaminobutanal. N-Acetylputrescine + H2O + Oxygen <=> N4-Acetylaminobutanal + Ammonia + Hydrogen peroxide (R04025, EC 1.4.3.4). Catalysed by monoamine oxidase: CD58_27760.
Step 3: N4-Acetylaminobutanal <=> 4-Acetamidobutanoate. N4-Acetylaminobutanal + NAD+ + H2O <=> 4-Acetamidobutanoate + NADH + H+ (R05050, EC 1.2.1.3). Catalysed by aldehyde dehydrogenase (NAD+): CD58_10870, CD58_11455, CD58_18735.
Step 4: 4-Acetamidobutanoate <=> 4-Aminobutanoate. Reaction R01987. No gene is listed for this step.

## Acylglycerol degradation (module M00098, partly present)
Step 1: Triacylglycerol <=> 1,2-Diacyl-sn-glycerol. Triacylglycerol + H2O <=> 1,2-Diacyl-sn-glycerol + Fatty acid (R02250, EC 3.1.1.3). Catalysed by triacylglycerol lipase: CD58_03070, CD58_19445.
Step 2: 1,2-Diacyl-sn-glycerol <=> 1-Acylglycerol. 1,2-Diacyl-sn-glycerol + H2O <=> 1-Acylglycerol + Fatty acid (R02687, EC 3.1.1.3). Catalysed by triacylglycerol lipase: CD58_03070, CD58_19445.
Step 3: 1-Acylglycerol <=> Glycerol. Reaction R01351. No gene is listed for this step.

## Galactose degradation, Leloir pathway, galactose => alpha-D-glucose-1P (module M00632, partly present)
Step 1: D-Galactose <=> alpha-D-Galactose (R10619, EC 5.1.3.3). Catalysed by aldose 1-epimerase: CD58_12220, CD58_19970.
Step 2: alpha-D-Galactose <=> alpha-D-Galactose 1-phosphate. Reaction R01092. No gene is listed for this step.
Step 3: alpha-D-Galactose 1-phosphate + UDP-glucose <=> UDP-alpha-D-galactose + D-Glucose 1-phosphate. Reaction R00955. No gene is listed for this step.
Step 4: UDP-alpha-D-galactose <=> UDP-glucose. UDP-glucose <=> UDP-alpha-D-galactose (R00291, EC 5.1.3.2). Catalysed by UDP-glucose 4-epimerase: CD58_26455.

## Glycogen degradation, glycogen => glucose-6P (module M00855, partly present)
Step 1: Starch <=> D-Glucose 1-phosphate. Starch + Orthophosphate <=> Amylose + D-Glucose 1-phosphate (R02111, EC 2.4.1.1). Catalysed by glycogen phosphorylase: CD58_01785.
Step 2: D-Glucose 1-phosphate <=> D-Glucose 6-phosphate (R08639, EC 5.4.2.2). Catalysed by phosphoglucomutase: CD58_15160; phosphomannomutase / phosphoglucomutase: CD58_28890.

## D-Arginine racemization, D-arginine => L-arginine (module M00947, partly present)
Step 1: D-Arginine <=> 5-Guanidino-2-oxopentanoate. Reaction R11018. No gene is listed for this step.
Step 2: 5-Guanidino-2-oxopentanoate <=> L-Arginine. 5-Guanidino-2-oxopentanoate + NADH + H+ + Ammonia <=> L-Arginine + NAD+ + H2O (R11031, EC 1.4.1.25). Catalysed by L-arginine dehydrogenase: CD58_24250. Alternatively: 5-Guanidino-2-oxopentanoate + NADPH + H+ + Ammonia <=> L-Arginine + NADP+ + H2O (R11032, EC 1.4.1.25). Catalysed by L-arginine dehydrogenase: CD58_24250.

## GDP-DDmanHep biosynthesis, sedoheptulose-7P => GDP-DDmanHep (module M01028, partly present)
Step 1: Sedoheptulose 7-phosphate <=> D-glycero-alpha-D-manno-Heptose 7-phosphate (R09769, EC 5.3.1.28). Catalysed by D-sedoheptulose 7-phosphate isomerase: CD58_24530.
Step 2: D-glycero-alpha-D-manno-Heptose 7-phosphate <=> D-glycero-alpha-D-manno-Heptose 1,7-bisphosphate. Reaction R09770. No gene is listed for this step.
Step 3: D-glycero-alpha-D-manno-Heptose 1,7-bisphosphate <=> D-glycero-alpha-D-manno-Heptose 1-phosphate. D-glycero-alpha-D-manno-Heptose 1,7-bisphosphate + H2O <=> D-glycero-alpha-D-manno-Heptose 1-phosphate + Orthophosphate (R09771, EC 3.1.3.83). Catalysed by D-glycero-D-manno-heptose 1,7-bisphosphate phosphatase: CD58_00045.
Step 4: D-glycero-alpha-D-manno-Heptose 1-phosphate <=> GDP-D-glycero-alpha-D-manno-heptose. Reaction R09772. No gene is listed for this step.

## Dimethylsulfoniopropionate (DMSP) degradation, demethylation pathway, DMSP => methanethiol (module M00990, partly present)
Step 1: S,S-Dimethyl-beta-propiothetin <=> 3-(Methylthio)propanoate. Reaction R10333. No gene is listed for this step.
Step 2: 3-(Methylthio)propanoate <=> 3-(Methylthio)propanoyl-CoA. ATP + 3-(Methylthio)propanoate + CoA <=> AMP + Diphosphate + 3-(Methylthio)propanoyl-CoA (R10820, EC 6.2.1.44). Catalysed by 3-(methylthio)propionyl---CoA ligase: CD58_04000, CD58_10780.
Step 3: 3-(Methylthio)propanoyl-CoA <=> 3-(Methylthio)acryloyl-CoA. 3-(Methylthio)propanoyl-CoA + Acceptor <=> 3-(Methylthio)acryloyl-CoA + Reduced acceptor (R11130, EC 1.3.99.41). Catalysed by 3-(methylsulfanyl)propanoyl-CoA dehydrogenase: CD58_27145, CD58_27150, CD58_27160.
Step 4: 3-(Methylthio)acryloyl-CoA <=> Methanethiol + Acetaldehyde. Reaction R10936. No gene is listed for this step.

## Further reactions
- (25R)-3alpha,7alpha,12alpha-Trihydroxy-5beta-cholestan-26-oyl-CoA <=> (25S)-3alpha,7alpha,12alpha-Trihydroxy-5beta-cholestan-26-oyl-CoA (R08734, EC 5.1.99.4). Catalysed by alpha-methylacyl-CoA racemase: CD58_22605.
- (25R)-3alpha,7alpha-Dihydroxy-5beta-cholestanoyl-CoA <=> (25S)-3alpha,7alpha-Dihydroxy-5beta-cholestanoyl-CoA (R08739, EC 5.1.99.4). Catalysed by alpha-methylacyl-CoA racemase: CD58_22605.
- 3-Oxopropanoate <=> 3-Hydroxypropanoate. 3-Hydroxypropanoate + NADP+ <=> 3-Oxopropanoate + NADPH + H+ (R09289, EC 1.1.1.-). Catalysed by 3-hydroxy acid dehydrogenase / malonic semialdehyde reductase: CD58_03020.
- 3-Hydroxypropionyl-CoA <=> Propenoyl-CoA. 3-Hydroxypropionyl-CoA <=> Propenoyl-CoA + H2O (R03045, EC 4.2.1.17). Catalysed by enoyl-CoA hydratase: CD58_14595; 3-hydroxyacyl-CoA dehydrogenase / enoyl-CoA hydratase / 3-hydroxybutyryl-CoA epimerase: CD58_21140; 3-hydroxyacyl-CoA dehydrogenase / enoyl-CoA hydratase / 3-hydroxybutyryl-CoA epimerase / enoyl-CoA isomerase: fadB.
- 2-Hydroxymuconate <=> gamma-Oxalocrotonate (R03966, EC 5.3.2.6). Catalysed by 4-oxalocrotonate tautomerase: CD58_10785, CD58_14090.
- 2-Hydroxy-5-methyl-cis,cis-muconate <=> 2-Oxo-5-methyl-cis-muconate (R05389, EC 5.3.2.6). Catalysed by 4-oxalocrotonate tautomerase: CD58_10785, CD58_14090.
- 3-Oxo-OPC8-CoA <=> OPC6-CoA. OPC6-CoA + Acetyl-CoA <=> CoA + 3-Oxo-OPC8-CoA (R07891, EC 2.3.1.16). Catalysed by acetyl-CoA acyltransferase: CD58_08555, fadA.
- 3-Oxo-OPC6-CoA <=> OPC4-CoA. OPC4-CoA + Acetyl-CoA <=> CoA + 3-Oxo-OPC6-CoA (R07895, EC 2.3.1.16). Catalysed by acetyl-CoA acyltransferase: CD58_08555, fadA.
- 3-Oxo-OPC4-CoA <=> (+)-7-Isojasmonic acid CoA. (+)-7-Isojasmonic acid CoA + Acetyl-CoA <=> CoA + 3-Oxo-OPC4-CoA (R07899, EC 2.3.1.16). Catalysed by acetyl-CoA acyltransferase: CD58_08555, fadA.
- (R)-3-Hydroxybutanoyl-CoA <=> Crotonoyl-CoA. (R)-3-Hydroxybutanoyl-CoA <=> Crotonoyl-CoA + H2O (R03027, EC 4.2.1.55). Catalysed by 3-hydroxybutyryl-CoA dehydratase: CD58_06900.
- 2-Oxoglutarate <=> L-Glutamate. L-Glutamate + NADP+ + H2O <=> 2-Oxoglutarate + Ammonia + NADPH + H+ (R00248, EC 1.4.1.13). Catalysed by glutamate synthase (NADPH) large chain: gltB (CD58_02135); glutamate synthase (NADPH) small chain: CD58_02140.
- D-Erythrose 4-phosphate + Glycerone phosphate <=> Sedoheptulose 1,7-bisphosphate. Sedoheptulose 1,7-bisphosphate <=> Glycerone phosphate + D-Erythrose 4-phosphate (R01829, EC 4.1.2.13). Catalysed by fructose-bisphosphate aldolase, class II: CD58_27640.
- trans-Anhydromevalonate 5-phosphate <=> Isopentenyl phosphate. trans-Anhydromevalonate 5-phosphate <=> Isopentenyl phosphate + CO2 (R12895, EC 4.1.1.126). Catalysed by flavin prenyltransferase: CD58_26055.
- Phosphoenolpyruvate <=> Pyruvate. ATP + Pyruvate <=> ADP + Phosphoenolpyruvate (R00200, EC 2.7.1.40). Catalysed by pyruvate kinase: CD58_23740.
- 1,4-Dihydroxy-2-naphthoyl-CoA <=> 1,4-Dihydroxy-2-naphthoate. 1,4-Dihydroxy-2-naphthoyl-CoA + H2O <=> 1,4-Dihydroxy-2-naphthoate + CoA (R07262, EC 3.1.2.28). Catalysed by 1,4-dihydroxy-2-naphthoyl-CoA hydrolase: CD58_21730.
- Hydroxypyruvate <=> D-Glycerate. D-Glycerate + NAD+ <=> Hydroxypyruvate + NADH + H+ (R01388, EC 1.1.1.29, 1.1.1.81). Catalysed by glycerate dehydrogenase: CD58_24645; glyoxylate/hydroxypyruvate/2-ketogluconate reductase: CD58_04945; glyoxylate/hydroxypyruvate reductase: CD58_11540.
- D-Glycerate <=> 2-Phospho-D-glycerate. D-Glycerate + ATP <=> 2-Phospho-D-glycerate + ADP (R08572, EC 2.7.1.165). Catalysed by glycerate 2-kinase: CD58_12055.
- 2-Phosphoglycolate <=> Glycolate. 2-Phosphoglycolate + H2O <=> Glycolate + Orthophosphate (R01334, EC 3.1.3.18). Catalysed by phosphoglycolate phosphatase: CD58_00585, CD58_21415, CD58_26900.
- Glycolate + Oxygen <=> Glyoxylate + Hydrogen peroxide (R00475, EC 1.1.3.15). Catalysed by glycolate dehydrogenase FAD-linked subunit: CD58_17715; glycolate dehydrogenase FAD-binding subunit: glcE (CD58_17720); glycolate dehydrogenase iron-sulfur subunit: glcF (CD58_17725).
- Glyoxylate + L-Glutamate <=> 2-Oxoglutarate + Glycine. Glycine + 2-Oxoglutarate <=> Glyoxylate + L-Glutamate (R00372, EC 2.6.1.-). Catalysed by 2-aminoadipate transaminase: CD58_22055.
- Glyoxylate <=> Glycine. L-Alanine + Glyoxylate <=> Pyruvate + Glycine (R00369, EC 2.6.1.-). Catalysed by 2-aminoadipate transaminase: CD58_22055.
- Hydroxypyruvate <=> D-Glycerate. D-Glycerate + NADP+ <=> Hydroxypyruvate + NADPH + H+ (R01392, EC 1.1.1.79, 1.1.1.81). Catalysed by glyoxylate/hydroxypyruvate/2-ketogluconate reductase: CD58_04945; glyoxylate/hydroxypyruvate reductase: CD58_11540.
- (S)-3-Acetyloctanal <=> 2-Methyl-3-n-amyl-dihydropyrrole. (S)-3-Acetyloctanal + Amino acid <=> 2-Methyl-3-n-amyl-dihydropyrrole + 2-Oxo acid (R11672, EC 2.6.1.-). Catalysed by 3-acetyloctanal aminotransferase: CD58_15635.
- Uridine <=> alpha-D-Ribose 1-phosphate. Uridine + Orthophosphate <=> Uracil + alpha-D-Ribose 1-phosphate (R01876, EC 2.4.2.2). Catalysed by purine/pyrimidine-nucleoside phosphorylase: CD58_09210.
- D-Ribulose 1-phosphate <=> Glycerone phosphate. D-Ribulose 1-phosphate <=> Glycerone phosphate + Glycolaldehyde (R12696, EC 4.1.2.17). Catalysed by L-fuculose-phosphate aldolase: CD58_05300.
- Demethylmenaquinol <=> Menaquinol. Demethylmenaquinol + S-Adenosyl-L-methionine <=> Menaquinol + S-Adenosyl-L-homocysteine (R09736, EC 2.1.1.163). Catalysed by demethylmenaquinone methyltransferase / 2-methoxy-6-polyprenyl-1,4-benzoquinol methylase: ubiE.
- D-Xylulose <=> D-Xylulose 5-phosphate. ATP + D-Xylulose <=> ADP + D-Xylulose 5-phosphate (R01639, EC 2.7.1.17). Catalysed by xylulokinase: CD58_13685.
- trans-3-Hydroxycinnamate <=> trans-2,3-Dihydroxycinnamate. trans-3-Hydroxycinnamate + Oxygen + NADH + H+ <=> trans-2,3-Dihydroxycinnamate + H2O + NAD+ (R06787, EC 1.14.13.127). Catalysed by 3-(3-hydroxy-phenyl)propionate hydroxylase: CD58_10880, CD58_17315.
- p-Tolualdehyde <=> Toluate. p-Tolualdehyde + NADP+ + H2O <=> Toluate + NADPH + H+ (R05289, EC 1.2.1.28). Catalysed by benzaldehyde dehydrogenase (NAD): CD58_11770.
- 2-Methylbenzaldehyde <=> o-Toluate. 2-Methylbenzaldehyde + NADP+ + H2O <=> o-Toluate + NADPH + H+ (R05663, EC 1.2.1.28). Catalysed by benzaldehyde dehydrogenase (NAD): CD58_11770.
- 3-Methylbenzaldehyde <=> m-Methylbenzoate. 3-Methylbenzaldehyde + NADP+ + H2O <=> m-Methylbenzoate + NADPH + H+ (R05664, EC 1.2.1.28). Catalysed by benzaldehyde dehydrogenase (NAD): CD58_11770.
- 5-Carboxy-2-pentenoyl-CoA <=> (3S)-3-Hydroxyadipyl-CoA. 5-Carboxy-2-pentenoyl-CoA + H2O <=> (3S)-3-Hydroxyadipyl-CoA (R06942, EC 4.2.1.17). Catalysed by enoyl-CoA hydratase: CD58_14595; 3-hydroxyacyl-CoA dehydrogenase / enoyl-CoA hydratase / 3-hydroxybutyryl-CoA epimerase: CD58_21140; 3-hydroxyacyl-CoA dehydrogenase / enoyl-CoA hydratase / 3-hydroxybutyryl-CoA epimerase / enoyl-CoA isomerase: fadB.
- (3S)-3-Hydroxyadipyl-CoA <=> 3-Oxoadipyl-CoA. (3S)-3-Hydroxyadipyl-CoA + NAD+ <=> 3-Oxoadipyl-CoA + NADH + H+ (R06941, EC 1.1.1.35). Catalysed by 3-hydroxyacyl-CoA dehydrogenase / enoyl-CoA hydratase / 3-hydroxybutyryl-CoA epimerase: CD58_21140; 3-hydroxyacyl-CoA dehydrogenase / enoyl-CoA hydratase / 3-hydroxybutyryl-CoA epimerase / enoyl-CoA isomerase: fadB.
- 3-Oxoadipyl-CoA <=> Succinyl-CoA. Succinyl-CoA + Acetyl-CoA <=> CoA + 3-Oxoadipyl-CoA (R00829, EC 2.3.1.16). Catalysed by acetyl-CoA acyltransferase: CD58_08555, fadA.
- Coproporphyrin III <=> Fe-coproporphyrin III. Fe-coproporphyrin III + 2 H+ <=> Coproporphyrin III + Fe2+ (R11329, EC 4.99.1.9). Catalysed by protoporphyrin/coproporphyrin ferrochelatase: CD58_24765.
- L-Galactose <=> L-Galactono-1,4-lactone. L-Galactose + NAD+ <=> L-Galactono-1,4-lactone + NADH + H+ (R07675, EC 1.1.1.122). Catalysed by D-threo-aldose 1-dehydrogenase: CD58_18035.
- Oxaloacetate <=> L-Aspartate. L-Aspartate + 2-Oxoglutarate <=> Oxaloacetate + L-Glutamate (R00355, EC 2.6.1.1). Catalysed by aspartate aminotransferase: CD58_08085.
- Pyruvate <=> L-Alanine. L-Alanine + 2-Oxoglutarate <=> Pyruvate + L-Glutamate (R00258, EC 2.6.1.2). Catalysed by alanine-synthesizing transaminase: CD58_09055.
- Sirohydrochlorin <=> Siroheme. Siroheme + 2 H+ <=> Fe2+ + Sirohydrochlorin (R02864, EC 4.99.1.4). Catalysed by uroporphyrin-III C-methyltransferase / precorrin-2 dehydrogenase / sirohydrochlorin ferrochelatase: CD58_11235.
- N-Acetyl-L-citrulline <=> L-Citrulline. N-Acetyl-L-citrulline + H2O <=> Acetate + L-Citrulline (R09107, EC 3.5.1.16). Catalysed by acetylornithine deacetylase: CD58_11520, CD58_13290, CD58_28300.
- Anthraniloyl-CoA <=> 2-Methylquinolin-4-ol. Anthraniloyl-CoA + 2 Malonyl-CoA <=> 2-Methylquinolin-4-ol + 3 CO2 + 3 CoA (R12049, EC 2.3.1.-). Catalysed by acyl carrier protein: CD58_02315, CD58_02320, CD58_21375.
- Indoleglycerol phosphate <=> Indole. Indoleglycerol phosphate <=> Indole + D-Glyceraldehyde 3-phosphate (R02340, EC 4.2.1.20). Catalysed by tryptophan synthase alpha chain: trpA; tryptophan synthase beta chain: CD58_00640.
- Acetyl phosphate <=> Acetyl-CoA. Acetyl-CoA + Orthophosphate <=> CoA + Acetyl phosphate (R00230, EC 2.3.1.8). Catalysed by phosphate acetyltransferase: CD58_04720.
- Acetate <=> Acetyl-CoA. ATP + Acetate + CoA <=> AMP + Diphosphate + Acetyl-CoA (R00235, EC 6.2.1.1). Catalysed by acetyl-CoA synthetase: CD58_14575, CD58_22860, CD58_25235.
- L-Gulonate <=> L-Gulono-1,4-lactone. L-Gulono-1,4-lactone + H2O <=> L-Gulonate (R02933, EC 3.1.1.17). Catalysed by gluconolactonase: CD58_11315.
- 5,10-Methylenetetrahydrofolate <=> 5-Methyltetrahydrofolate. 5-Methyltetrahydrofolate + NAD+ <=> 5,10-Methylenetetrahydrofolate + NADH + H+ (R07168, EC 1.5.1.54). Catalysed by methylenetetrahydrofolate reductase (NADH): CD58_27735.
- L-4-Hydroxyphenylglycine + L-Arginine + L-Serine <=> Nocardicin G. 5 ATP + 3 L-4-Hydroxyphenylglycine + L-Arginine + L-Serine + H2O <=> 5 AMP + 5 Diphosphate + Nocardicin G + L-4-Hydroxyphenylglycyl-L-arginine (R10880). Catalysed by MbtH protein: CD58_09285.
- D-Glyceraldehyde 3-phosphate <=> 3-Phospho-D-glycerate. D-Glyceraldehyde 3-phosphate + NADP+ + H2O <=> 3-Phospho-D-glycerate + NADPH + H+ (R01058, EC 1.2.1.9). Catalysed by glyceraldehyde-3-phosphate dehydrogenase (NADP+): CD58_15375.
- 2-[(2-Aminoethylcarbamoyl)methyl]-2-hydroxybutanedioate <=> 2-[(L-Alanin-3-ylcarbamoyl)methyl]-3-(2-aminoethylcarbamoyl)-2-hydroxypropanoate. ATP + 2-[(2-Aminoethylcarbamoyl)methyl]-2-hydroxybutanedioate + L-2,3-Diaminopropanoate <=> AMP + Diphosphate + 2-[(L-Alanin-3-ylcarbamoyl)methyl]-3-(2-aminoethylcarbamoyl)-2-hydroxypropanoate (R12311, EC 6.3.2.55). Catalysed by 2-[(L-alanin-3-ylcarbamoyl)methyl]-3-(2-aminoethylcarbamoyl)-2-hydroxypropanoate/diaminobutyryl-citryl-ethanolamine synthase: CD58_14505.
- 2-[(L-Alanin-3-ylcarbamoyl)methyl]-3-(2-aminoethylcarbamoyl)-2-hydroxypropanoate <=> Staphyloferrin B. ATP + 2-[(L-Alanin-3-ylcarbamoyl)methyl]-3-(2-aminoethylcarbamoyl)-2-hydroxypropanoate + 2-Oxoglutarate <=> AMP + Diphosphate + Staphyloferrin B (R12312, EC 6.3.2.56). Catalysed by staphyloferrin B/achromobactin synthase: CD58_14515.
- Thiamin monophosphate <=> Thiamine. Thiamin monophosphate + H2O <=> Thiamine + Orthophosphate (R02135, EC 3.1.3.100). Catalysed by ribosome biogenesis GTPase / thiamine phosphate phosphatase: CD58_02770.
- UDP-N-acetyl-alpha-D-glucosamine <=> UDP-2-acetamido-2,6-dideoxy-beta-L-arabino-hexos-4-ulose. UDP-N-acetyl-alpha-D-glucosamine <=> UDP-2-acetamido-2,6-dideoxy-beta-L-arabino-hexos-4-ulose + H2O (R09697, EC 4.2.1.115). Catalysed by UDP-N-acetylglucosamine 4,6-dehydratase: CD58_08715.
- UDP-N-acetyl-alpha-D-glucosamine <=> UDP-2-acetamido-4-dehydro-2,6-dideoxyglucose. UDP-N-acetyl-alpha-D-glucosamine <=> UDP-2-acetamido-4-dehydro-2,6-dideoxyglucose + H2O (R10266, EC 4.2.1.135). Catalysed by UDP-N-acetylglucosamine 4,6-dehydratase: CD58_08695.
- 2-trans,6-trans-Farnesal <=> Farnesoic acid. 2-trans,6-trans-Farnesal + NAD+ + H2O <=> Farnesoic acid + NADH + H+ (R08146, EC 1.2.1.3). Catalysed by aldehyde dehydrogenase (NAD+): CD58_10870, CD58_11455, CD58_18735.
- L-Threonine <=> 2-Oxobutanoate. L-Threonine <=> 2-Oxobutanoate + Ammonia (R00996, EC 4.3.1.19). Catalysed by threonine dehydratase: CD58_01145, eutB, CD58_13670, CD58_16945.
- 7,8-Dihydroneopterin 3'-triphosphate <=> 6-Pyruvoyltetrahydropterin. 7,8-Dihydroneopterin 3'-triphosphate <=> 6-Pyruvoyltetrahydropterin + Triphosphate (R04286, EC 4.2.3.12). Catalysed by 6-pyruvoyltetrahydropterin/6-carboxytetrahydropterin synthase: CD58_09955.
- Ammonia <=> L-Glutamine. ATP + L-Glutamate + Ammonia <=> ADP + Orthophosphate + L-Glutamine (R00253, EC 6.3.1.2). Catalysed by glutamine synthetase: glnA (CD58_01755), CD58_07635, CD58_20150, CD58_22715, CD58_28235, CD58_28245.
- Pseudaminic acid <=> CMP-pseudaminic acid. Pseudaminic acid + CTP <=> CMP-pseudaminic acid + Diphosphate (R09843, EC 2.7.7.81). Catalysed by pseudaminic acid cytidylyltransferase: CD58_08190, CD58_08725.
- Propanoyl-CoA <=> Propenoyl-CoA. Electron-transferring flavoprotein + Propanoyl-CoA <=> Reduced electron-transferring flavoprotein + Propenoyl-CoA (R04432, EC 1.3.8.1). Catalysed by butyryl-CoA dehydrogenase: CD58_14590.
- 3-Oxopropanoate <=> Acetyl-CoA. 3-Oxopropanoate + CoA + NAD+ <=> Acetyl-CoA + CO2 + NADH + H+ (R00705, EC 1.2.1.18, 1.2.1.27). Catalysed by malonate-semialdehyde dehydrogenase (acetylating) / methylmalonate-semialdehyde dehydrogenase: CD58_03530, CD58_03595, CD58_12345.
- 3-Oxopropanoate <=> Acetyl-CoA. 3-Oxopropanoate + CoA + NADP+ <=> Acetyl-CoA + CO2 + NADPH + H+ (R00706, EC 1.2.1.18). Catalysed by malonate-semialdehyde dehydrogenase (acetylating) / methylmalonate-semialdehyde dehydrogenase: CD58_03530, CD58_03595, CD58_12345.
- O-Phospho-L-homoserine <=> L-Threonine. O-Phospho-L-homoserine + H2O <=> L-Threonine + Orthophosphate (R01466, EC 4.2.3.1). Catalysed by threonine synthase: CD58_05695, CD58_26200.
- Reduced FMN <=> FMN. Reduced FMN + NAD+ <=> FMN + NADH + H+ (R05705, EC 1.5.1.36). Catalysed by 4-hydroxyphenylacetate 3-hydroxylase, reductase component: CD58_13805.
- Acetoacetate <=> (R)-3-Hydroxybutanoate. (R)-3-Hydroxybutanoate + NAD+ <=> Acetoacetate + NADH + H+ (R01361, EC 1.1.1.30). Catalysed by 3-hydroxybutyrate dehydrogenase: CD58_19505.
